One subsystem of Legionella_pneumophila_subsp._pneumophila_str._Philadelphia_1_SEED_model (yw595/SEED), a genome-scale metabolic model of Legionella pneumophila subsp. pneumophila str. Philadelphia 1: 4 reactions and 3 genes.

1. Acetyl-CoA:D-glucosamine-1-phosphate N-acetyltransferase, EC 2.3.1.4
   Acetyl-CoA + D-Glucosamine1-phosphate → CoA + H+ + N-Acetyl-D-glucosamine1-phosphate  (cytosol)
   Genes: peg.2814

2. UTP:N-acetyl-alpha-D-glucosamine-1-phosphate uridylyltransferase, EC 2.7.7.23
   UTP + N-Acetyl-D-glucosamine1-phosphate ⇌ PPi + UDP-N-acetylglucosamine  (cytosol)
   Genes: peg.2814

3. N-Acetylneuraminate pyruvate-lyase (pyruvate-phosphorylating), EC 2.5.1.56
   H2O + Phosphoenolpyruvate + N-Acetyl-D-mannosamine → Phosphate + H+ + Neu5Ac  (cytosol)
   Genes: peg.1350

4. D-Glucosamine 1-phosphate 1,6-phosphomutase, EC 5.4.2.2
   D-Glucosamine1-phosphate ⇌ D-Glucosamine phosphate  (cytosol)
   Genes: peg.2735

Genes: peg.2814, peg.1350, peg.2735

Subsystem: Sialic Acid Metabolism